One subsystem of KBase model GCF_000203855.3, a genome-scale metabolic model of Lactiplantibacillus plantarum WCFS1: 3 reactions and 3 genes.
The model file names no subsystems; reactions are grouped by the subsystem or pathway that their identifiers have in BiGG, VMH, KEGG or MetaCyc, so a group may be only a fragment of its pathway.

1. UDP-N-acetylmuramate:L-alanine ligase (ADP-forming), EC 6.3.2.8
   ATP + L-Alanine + UDP-MurNAc → ADP + Phosphate + H+ + UDP-N-acetylmuramoyl-L-alanine  (cytosol)
   Genes: lp_1462
   KEGG R03193

2. UDP-N-acetylmuramoyl-L-alanine:D-glutamate ligase(ADP-forming), EC 6.3.2.9
   ATP + D-Glutamate + UDP-N-acetylmuramoyl-L-alanine → ADP + Phosphate + H+ + UDP-N-acetylmuramoyl-L-alanyl-D-glutamate  (cytosol)
   Genes: lp_2197
   KEGG R02783

3. glutamate racemase, EC 5.1.1.3
   L-Glutamate ⇌ D-Glutamate  (cytosol)
   Genes: lp_2268
   KEGG R00260

Genes: lp_1462, lp_2197, lp_2268

Subsystem: D-Glutamine and D-glutamate metabolism